Phenylpropanoid biosynthesis in Arthrobacter aurescens (strain TC1)
Subsystem of Path2Models BMID000000140668, a genome-scale metabolic model of Arthrobacter aurescens (strain TC1). It holds 2 reactions and 4 genes.
The model assigns no subsystems; reactions are grouped by the KEGG pathway of their KEGG reaction, so a group may be only a fragment of its pathway. Arrows are two-way because the pipeline did not curate directions.

1. beta-D-Glucosyl-2-coumarinate glucohydrolase, EC 3.2.1.21
   H2O + cis-beta-D-glucosyl-2-hydroxycinnamate <-> cis-2-coumarate + D-glucopyranose  (intracellular)
   Genes: AAur_0085 or AAur_0658 or AAur_1139 or AAur_2950

2. R04999
   H2O + coumarin <-> H(+) + cis-2-coumarate  (intracellular)

Genes: AAur_0085, AAur_0658, AAur_1139, AAur_2950